One subsystem of AGORA2 Streptococcus agalactiae CCUG 45061, a genome-scale metabolic model of Streptococcus agalactiae CCUG 45061, version 2.01: 5 reactions and 5 genes.

1. L-Alanine Transaminase, EC 2.6.1.2
   2-Oxoglutarate + L-alanine <-> L-glutamate + Pyruvate  (cytosol)
   Genes: 1105267.3.469.peg

2. ATP:L-glutamate 1-phosphotransferase
   ATP + L-glutamate + H+ <-> ADP + L-Glutamyl 1-phosphate  (cytosol)
   Genes: SAG0075_RS120170 or QOR44_RS08600 [WP_001096753.1]

3. Glutamine Synthetase, EC 6.3.1.2
   ATP + L-glutamate + Ammonium -> ADP + L-glutamine + H+ + phosphate  (cytosol)
   Genes: 1105267.3.386_18.peg

4. glutamate racemase, EC 5.1.1.3
   D-Glutamate <-> L-glutamate  (cytosol)
   Genes: 1105267.3.541.peg

5. 1-pyrroline-5-carboxylate dehydrogenase, EC 1.5.1.12
   1-Pyrroline-5-carboxylate + 2 H2O + NAD+ -> L-glutamate + H+ + NADH  (cytosol)

Subsystem: Glutamate metabolism